One subsystem of CG (cumbof/muODE), a genome-scale metabolic model of an organism or community that the file does not name: 8 reactions and 9 genes.

reaction | equation | compartment | EC | gene rule | PMID
pyruvate:thiamin diphosphate acetaldehydetransferase (decarboxylating) | H+ + Pyruvate + TPP → CO2 + 2-Hydroxyethyl-ThPP | cytosol | 2.2.1.6 | CP102272_1_4181 or CP102272_1_4575 or CP102272_1_4805 or CP102272_1_4824 | -
pyruvate:NAD+ 2-oxidoreductase (CoA-acetylating) | Pyruvate + NAD + CoA → CO2 + NADH + Acetyl-CoA | cytosol | 1.8.1.4 | CP102272_1_2258 or CP102272_1_4575 or CP102272_1_4683 or CP102272_1_58 | -
glycine synthase | NAD + Glycine + Tetrahydrofolate → CO2 + NH3 + NADH + 5-10-Methylenetetrahydrofolate | cytosol | 1.4.4.2 | CP102272_1_61 | -
Dihydrolipoamide:NAD+ oxidoreductase | NAD + Dihydrolipoamide ⇌ H+ + NADH + Lipoamide | cytosol | 1.8.1.4 | CP102272_1_123 or CP102272_1_2258 or CP102272_1_4683 or CP102272_1_58 | -
2-oxoadipate dehydrogenase complex | H+ + NAD + CoA + 2-Oxoadipate → CO2 + NADH + Glutaryl-CoA | cytosol | 1.8.1.4 | CP102272_1_123 or CP102272_1_2258 or CP102272_1_4683 or CP102272_1_58 | -
dihydrolipoylprotein:NAD+ oxidoreductase | NAD + Dihydrolipolprotein ⇌ H+ + NADH + Lipoylprotein | cytosol | 1.8.1.4 | CP102272_1_123 or CP102272_1_2258 or CP102272_1_4683 or CP102272_1_58 | -
2-Oxoglutarate dehydrogenase complex | NAD + 2-Oxoglutarate + CoA → CO2 + NADH + Succinyl-CoA | cytosol | 1.8.1.4 | CP102272_1_123 or CP102272_1_2258 or CP102272_1_4683 or CP102272_1_58 | -
enzyme N6-(dihydrolipoyl)lysine:NAD+ oxidoreductase | NAD + Dihydrolipoamide-E ⇌ H+ + NADH + Enzyme N6-(lipoyl)lysine | cytosol | 1.8.1.4 | CP102272_1_123 or CP102272_1_2258 or CP102272_1_4683 or CP102272_1_58 | -

Genes: CP102272_1_4181, CP102272_1_4575, CP102272_1_4805, CP102272_1_4824, CP102272_1_2258, CP102272_1_4683, CP102272_1_58, CP102272_1_61, CP102272_1_123

Subsystem: pyruvate decarboxylation to acetyl CoA